O-glycan degradation in Salmonella enterica subsp enterica serovar Enteritidis str CHS4
Subsystem of AGORA2 Salmonella enterica subsp enterica serovar Enteritidis str CHS4, a genome-scale metabolic model of Salmonella enterica subsp enterica serovar Enteritidis str CHS4, version 2.01. It holds 5 reactions and 4 genes.

1. GD1b synthase (GD1BS)
   CMP-N-acetyl-beta-neuraminate(2-) + ganglioside GM1 <=> CMP + GD1b + proton  (cytosol)
   Genes: SEEECHS4_RS29290 or WP_000348077.1

2. GD2 synthase (GD2S)
   N-Acetyl-D-galactosaminyl-1,4-beta-N-acetylneuraminyl-2,3-alpha-D- galactosyl-1,4-beta-D-glucosylceramide + CMP-N-acetyl-beta-neuraminate(2-) <=> CMP + GD2 + proton  (cytosol)
   Genes: WP_000348077.1 or SEEECHS4_RS29290

3. GQ1 synthase (GQ1S)
   CMP-N-acetyl-beta-neuraminate(2-) + GT1a <=> CMP + GQ1 + proton  (cytosol)
   Genes: SEEECHS4_RS29290 or WP_000348077.1

4. GT1b synthase (GT1BS)
   CMP-N-acetyl-beta-neuraminate(2-) + N-acetylneuraminosyl-D-galactosyl-N-acetyl-D-galactosaminyl-(N-acetylneuraminosyl)-D-galactosyl-D-glucosylceramide dianion <=> CMP + GT1b + proton  (cytosol)
   Genes: SEEECHS4_RS29290 or WP_000348077.1

5. Sialidase, Cytosol (Neu2) (NEU23)
   GT1b + Water => N-acetylneuraminate + GD1b  (cytosol)
   Genes: SEEECHS4_RS42015 or WP_000871548.1